Cardiolipin Biosynthesis CL(20:4(5Z,8Z,11Z,14Z)/22:5(7Z,10Z,13Z,16Z,19Z)/16:1(9Z)/14:0) (SMP0254856)

Organism: Homo sapiens
Category: Metabolite Pathway / Metabolic

Reactions among these elements:
1. Dihydroxyacetone phosphate + NADH => Glycerol 3-phosphate + NAD; catalysed by Glycerol-3-phosphate dehydrogenase [NAD(+)], cytoplasmic (GPD1)
2. Arachidonyl-CoA + Glycerol 3-phosphate => Coenzyme A + LysoPA(20:4(5Z,8Z,11Z,14Z)/0:0); catalysed by Glycerol-3-phosphate acyltransferase (GPAM)
3. LysoPA(20:4(5Z,8Z,11Z,14Z)/0:0) + Clupanodonoyl-CoA => PA(20:4(5Z,8Z,11Z,14Z)/22:5(7Z,10Z,13Z,16Z,19Z)) + Coenzyme A; catalysed by 1-Acyl-sn-glycerol-3-phosphate acyltransferase epsilon (AGPAT5)
4. Cytidine triphosphate + PA(20:4(5Z,8Z,11Z,14Z)/22:5(7Z,10Z,13Z,16Z,19Z)) => Pyrophosphate + CDP-DG(20:4(5Z,8Z,11Z,14Z)/22:5(7Z,10Z,13Z,16Z,19Z)); catalysed by Phosphatidate cytidylyltransferase 2 (CDS2)
5. CDP-DG(20:4(5Z,8Z,11Z,14Z)/22:5(7Z,10Z,13Z,16Z,19Z)) + Glycerol 3-phosphate => PGP(20:4(5Z,8Z,11Z,14Z)/22:5(7Z,10Z,13Z,16Z,19Z)) + Cytidine monophosphate; catalysed by CDP-diacylglycerol--glycerol-3-phosphate 3-phosphatidyltransferase, mitochondrial (PGS1)

Proteins:
Glycerol-3-phosphate dehydrogenase [NAD(+)], cytoplasmic (GPD1, P21695); 1-Acyl-sn-glycerol-3-phosphate acyltransferase epsilon (AGPAT5, Q9NUQ2); Phosphatidate cytidylyltransferase 2 (CDS2, O95674); CDP-diacylglycerol--glycerol-3-phosphate 3-phosphatidyltransferase, mitochondrial (PGS1, Q32NB8); Phosphatidylglycerophosphatase and protein-tyrosine phosphatase 1 (PTPMT1, Q8WUK0); Cardiolipin synthase (CRLS1, Q9UJA2); Glycerol-3-phosphate acyltransferase

Genes in the diagram:
GPAM

Metabolites:
Arachidonyl-CoA; CDP-DG(16:1(9Z)/14:0); CDP-DG(20:4(5Z,8Z,11Z,14Z)/22:5(7Z,10Z,13Z,16Z,19Z)); Clupanodonoyl-CoA; Coenzyme A; Cytidine monophosphate; Cytidine triphosphate; Dihydroxyacetone phosphate; Glycerol 3-phosphate; Hydrogen Ion; LysoPA(20:4(5Z,8Z,11Z,14Z)/0:0); NAD; NADH; PA(20:4(5Z,8Z,11Z,14Z)/22:5(7Z,10Z,13Z,16Z,19Z)); PG(16:0/16:0); PGP(20:4(5Z,8Z,11Z,14Z)/22:5(7Z,10Z,13Z,16Z,19Z)); Phosphate; Pyrophosphate; Water

Summary:
Cardiolipin (CL) is an important component of the inner mitochondrial membrane where it constitutes about 20% of the total lipid composition. It is essential for the optimal function of numerous enzymes that are involved in mitochondrial energy metabolism (Wikipedia). Cardiolipin biosynthesis occurs mainly in the mitochondria, but there also exists an alternative synthesis route for CDP-diacylglycerol that takes place in the endoplasmic reticulum. This second route may supplement this pathway. All membrane-localized enzymes are coloured dark green in the image. First, dihydroxyacetone phosphate (or glycerone phosphate) from glycolysis is used by the cytosolic enzyme glycerol-3-phosphate dehydrogenase [NAD(+)] to synthesize sn-glycerol 3-phosphate. Second, the mitochondrial outer membrane enzyme glycerol-3-phosphate acyltransferase esterifies an acyl-group to the sn-1 position of sn-glycerol 3-phosphate to form 1-acyl-sn-glycerol 3-phosphate (lysophosphatidic acid or LPA). Third, the enzyme 1-acyl-sn-glycerol-3-phosphate acyltransferase converts LPA into phosphatidic acid (PA or 1,2-diacyl-sn-glycerol 3-phosphate) by esterifying an acyl-group to the sn-2 position of the glycerol backbone. PA is then transferred to the inner mitochondrial membrane to continue cardiolipin synthesis. Fourth, magnesium-dependent phosphatidate cytidylyltransferase catalyzes the conversion of PA into CDP-diacylglycerol. Fifth, CDP-diacylglycerol--glycerol-3-phosphate 3-phosphatidyltransferase synthesizes phosphatidylglycerophosphate (PGP). Sixth, phosphatidylglycerophosphatase and protein-tyrosine phosphatase dephosphorylates PGP to form phosphatidylglycerol (PG). Last, cardiolipin synthase catalyzes the synthesis of cardiolipin by transferring a phosphatidyl group from a second CDP-diacylglycerol to PG. It requires a divalent metal cation cofactor.

References:
PMID 16678169, PMID 21173190, PMID 22409430, PMID 18238778, PMID 16460752, PMID 24549054, PMID 7772607, PMID 14702039, PMID 17974005